Valine, leucine, and isoleucine metabolism in Enterococcus faecalis ATCC 19433
Subsystem of AGORA2 Enterococcus faecalis ATCC 19433, a genome-scale metabolic model of Enterococcus faecalis ATCC 19433, version 2.01. It holds 17 reactions and 11 genes.

1. (S)-2-methylbutanoyl-CoA:enzyme N6-(dihydrolipoyl)lysine S-(2-methylbutanoyl)transferase (2MEBCOADH), EC 2.3.1.168
   2-methylbutanoyl-CoA(4-) + dihydrolipoamide <=> S-(2-Methylbutanoyl)-dihydrolipoamide + CoA  (cytosol)
   Genes: WMC_RS10810

2. 3-methylbutanoyl-CoA:enzyme N6-(dihydrolipoyl)lysine (3MEBCOADH), EC 2.3.1.168
   dihydrolipoamide + Isovaleryl-CoA <=> S-(2-Methylbutanoyl)-dihydrolipoamide + CoA  (cytosol)
   Genes: WMC_RS10810

3. LPAMMBT2, EC 1.2.4.4
   2-Methyl-1-hydroxybutyl-TPP + lipoamide <=> S-(2-Methylbutanoyl)-dihydrolipoamide + Thiamine diphosphate  (cytosol)
   Genes: WMC_RS10820 and WMC_RS10815

4. Branched-chain alpha-keto acid dehydrogenase, E1 component, beta subunit (EC 1.2.4.4) (3MOBDC2)
   3-methyl-2-oxobutanoate + H+ + Thiamine diphosphate => 2-Methyl-1-hydroxypropyl-TPP + CO2  (cytosol)
   Genes: WMC_RS10815 and WMC_RS10820

5. LPAMMPT, EC 1.2.4.4
   2-Methyl-1-hydroxypropyl-TPP + lipoamide <=> S-(2-Methylpropanoyl)-dihydrolipoamide + Thiamine diphosphate  (cytosol)
   Genes: WMC_RS10815 and WMC_RS10820

6. 2-methylpropanoyl-coa[c]:enzyme N6-(dihydrolipoyl)lysine (DHLCOALT), EC 2.3.1.168
   dihydrolipoamide + isobutyryl-CoA(4-) <=> S-(2-Methylpropanoyl)-dihydrolipoamide + CoA  (cytosol)
   Genes: WMC_RS10810

7. 3 methyl 2 oxopentanoate decarboxylase (3MOPDC2), EC 1.2.4.4
   3-methyl-2-oxopentanoate + H+ + Thiamine diphosphate => 2-Methyl-1-hydroxybutyl-TPP + CO2  (cytosol)
   Genes: WMC_RS10815 and WMC_RS10820

8. 4-methyl-2-oxopentanoate decarboxylase (4MOPDC2), EC 1.2.4.4
   4-methyl-2-oxopentanoate + H+ + Thiamine diphosphate => 3-Methyl-1-hydroxybutyl-TPP + CO2  (cytosol)
   Genes: WMC_RS10815 and WMC_RS10820

9. LPAMMBT, EC 1.2.4.4
   3-Methyl-1-hydroxybutyl-TPP + lipoamide <=> S-(3-Methylbutanoyl)-dihydrolipoamide + Thiamine diphosphate  (cytosol)
   Genes: WMC_RS10820 and WMC_RS10815

10. pyruvatethiamin diphosphate acetaldehydetransferase (ACLS_a), EC 2.2.1.6
   H+ + Pyruvate + Thiamine diphosphate => CO2 + Hydroxy ethyl Thiamin diphosphate  (cytosol)
   Genes: WMC_RS08925 or (WMC_RS09620 and WMC_RS09625) or WP_002357923.1

11. Lipoamide synthase (LPAMS), EC 1.2.4.1
   S-Acetyldihydrolipoamide + Thiamine diphosphate => Hydroxy ethyl Thiamin diphosphate + lipoamide  (cytosol)
   Genes: WMC_RS09625 and WMC_RS09620

12. acetolactate synthase (ACLS), EC 2.2.1.6
   H+ + 2 Pyruvate => (S)-2-Acetolactate + CO2  (cytosol)
   Genes: WP_002357923.1

13. (2S)-alpha-Leucine 2,3-aminomutase (ALAM)
   L-leucine <=> (3R)-beta-Leucine  (cytosol)
   Genes: WP_002363007.1 or WMC_RS05390

14. Isoleucine Transaminase (ILETA), EC 2.6.1.42
   2-Oxoglutarate + L-isoleucine <=> 3-methyl-2-oxopentanoate + L-glutamate  (cytosol)
   Genes: 1169286.3.1589_18.peg

15. Leucine Transaminase (LEUTA), EC 2.6.1.42, 2.6.1.6, 2.6.1.67
   2-Oxoglutarate + L-leucine <=> 4-methyl-2-oxopentanoate + L-glutamate  (cytosol)
   Genes: 1169286.3.1589_18.peg

16. Valine Transaminase (VALTA), EC 2.6.1.42, 2.6.1.6
   2-Oxoglutarate + L-valine <=> 3-methyl-2-oxobutanoate + L-glutamate  (cytosol)
   Genes: 1169286.3.1589_18.peg

17. (2R,3S)-2-methylmalyl-CoA hydro-lyase (2-methylfumaryl-CoA-forming) (MMCOAHL)
   L-erythro-3-Methylmalyl-CoA <=> H2O + H+ + Mesaconyl-CoA  (cytosol)
   Genes: WP_002357164.1